Arg/N-end rule pathway (eukaryotic) in an organism or community that the file does not name
Subsystem of HS (PaulineGHG/aucomana), a genome-scale metabolic model of an organism or community that the file does not name. It holds 6 reactions and 2 genes.

1. methionine aminopeptidase, type I
   an N-terminal-L-methionyl-L-cysteinyl-[protein] + H2O => an N-terminal L-cysteinyl-[protein] + L-methionine  (cytosol)
   Genes: EcHS_A0170

2. RXN-17881
   an N-terminal L-cysteinyl-[protein] + hydrogen peroxide => an N-terminal 3-sulfeno-L-alanyl-[protein] + H2O  (cytosol)

3. RXN-17882
   an N-terminal 3-sulfeno-L-alanyl-[protein] + hydrogen peroxide => an N-terminal 3-sulfino-L-alanyl-[protein] + H2O  (cytosol)

4. RXN-17883
   an N-terminal 3-sulfino-L-alanyl-[protein] + hydrogen peroxide => an N-terminal 3-sulfo-L-alanyl-[protein] + H2O + H+  (cytosol)

5. RXN-17892
   an N-terminal-Nα-acetyl-L-methionyl-L-asparaginyl-[protein] + H2O => an N-terminal L-asparaginyl-[protein] + N-acetyl-L-methionine  (cytosol)
   Genes: EcHS_A1443

6. RXN-17893
   an N-terminal Nα-acetyl-L-methionyl-L-glutaminyl-[protein] + H2O => an N-terminal L-glutaminyl-[protein] + N-acetyl-L-methionine  (cytosol)
   Genes: EcHS_A1443